One subsystem of AGORA2 Helicobacter pylori HPAG1, a genome-scale metabolic model of Helicobacter pylori HPAG1, version 2.01: 3 reactions and 2 genes.
Reactions are grouped by the subsystem they have in other AGORA2 strains.

1. 6, 7-Dihydropteridine Reductase, EC 1.5.1.34
   6,7-dihydrobiopterin + H+ + NADH -> NAD+ + 5,6,7,8-tetrahydrobiopterin  (cytoplasm)
   Genes: HPAG1_RS04740

2. GTP Cyclohydrolase I, EC 3.5.4.16
   GTP + H2O -> 7,8-dihydroneopterin 3-triphosphate(4-) + Formate + H+  (cytoplasm)
   Genes: 357544.13.944_1.peg

3. NADPH:6, 7-Dihydropteridine Oxidoreductase Ec:1.5.1.34
   6,7-dihydrobiopterin + H+ + NADPH -> NADP+ + 5,6,7,8-tetrahydrobiopterin  (cytoplasm)
   Genes: HPAG1_RS04740

Genes: HPAG1_RS04740, 357544.13.944_1.peg

Subsystem: Tetrahydrobiopterin metabolism